A KEGG organism pathway
Organism: Prochlorococcus marinus MIT 9211 (Prokaryotes > Bacteria > Cyanobacteriota > Prochlorococcus)
Derived from the reference map by orthology, which does not show that the pathway is active here.

Reactions
Hexadecanoic acid <=> Palmitoyl-CoA. ATP + Hexadecanoic acid + CoA <=> AMP + Palmitoyl-CoA + Diphosphate (R01280, EC 6.2.1.3). Catalysed by long-chain-fatty-acid---CoA ligase: fadD (P9211_04001).
Aldehyde <=> Fatty acid. Aldehyde + NAD+ + H2O <=> Fatty acid + NADH + H+ (R00631, EC 1.2.1.3). Catalysed by aldehyde dehydrogenase (NAD+): P9211_03681.

Name of this pathway: Fatty acid degradation - Prochlorococcus marinus MIT 9211
KEGG pathway pmj00071
Class: Metabolism > Lipid metabolism

Modules complete in this genome
beta-Oxidation, acyl-CoA synthesis (M00086)
